Lightreactions in an organism or community that the file does not name (part 37 of 60)
Subsystem of Model Exported from COBRA Toolbox (emilpaulitz/PCM), a genome-scale metabolic model of an organism or community that the file does not name. It holds 1530 reactions and 107 genes.

995. photosystem II, EC 1.10.3.9
   2 H2O, water [chloroplast] + 4 H+, proton [chloroplast] + 4 Photon [chloroplast] + 2 Plastoquinone-9 [chloroplast] + 0.00851752 prot_G00277 [chloroplast] + 0.00847227 prot_G00279 [chloroplast] + 0.0043989 prot_G00287 [chloroplast] + 0.00585607 prot_G00307 [chloroplast] + 0.00411388 prot_G00566 [chloroplast] + 0.00354605 prot_G00567 [chloroplast] + 0.00334461 prot_G00915 [chloroplast] + 0.00747528 prot_G01159 [chloroplast] + 0.0106272 prot_G01304 [chloroplast] + 0.0170967 prot_G01589 [chloroplast] + 0.00340117 prot_G01624 [chloroplast] + 0.0118793 prot_G01643 [chloroplast] + 0.00884852 prot_G01678 [chloroplast] + 0.0266649 prot_G01705 [chloroplast] + 0.00342562 prot_P56779 [chloroplast] + 0.00150243 prot_P56781 [chloroplast] + 0.0025454 prot_P56782 [chloroplast] + 0.00239724 prot_P56790 [chloroplast] + 0.00163125 prot_P60129 [chloroplast] + 0.00139477 prot_P61839 [chloroplast] + 0.00161446 prot_P62095 [chloroplast] + 0.00152104 prot_P62100 [chloroplast] + 0.00138054 prot_P62109 [chloroplast] + 0.00172321 prot_P62113 [chloroplast] -> O2, oxygen [chloroplast] + 4 H+, proton [thylakoidLumen] + 2 Plastoquinol-9 [chloroplast]
   Genes: ATTaz_0_CG10250 and ATTaz_0_CG10360 and ATTaz_0_CG10570 and ATTaz_0_CG10700 and ATTaz_0_CG11200 and ATTaz_0_1G15460 and ATTaz_0_1G42060 and ATTaz_0_1G59500 and ATTaz_0_1G70150 and ATTaz_0_2G13910 and ATTaz_0_2G29660 and ATTaz_0_3G30370 and ATTaz_0_4G14310 and ATTaz_0_5G64940 and AtCg00070 and AtCg00080 and AtCg00220 and AtCg00300 and AtCg00550 and AtCg00560 and AtCg00570 and AtCg00580 and AtCg00690 and AtCg00700

996. photosystem II, EC 1.10.3.9
   2 H2O, water [chloroplast] + 4 H+, proton [chloroplast] + 4 Photon [chloroplast] + 2 Plastoquinone-9 [chloroplast] + 0.00851752 prot_G00277 [chloroplast] + 0.00847227 prot_G00279 [chloroplast] + 0.0043989 prot_G00287 [chloroplast] + 0.00585607 prot_G00307 [chloroplast] + 0.00411388 prot_G00566 [chloroplast] + 0.00354605 prot_G00567 [chloroplast] + 0.00334461 prot_G00915 [chloroplast] + 0.00747528 prot_G01159 [chloroplast] + 0.0106272 prot_G01304 [chloroplast] + 0.0170967 prot_G01597 [chloroplast] + 0.00340117 prot_G01626 [chloroplast] + 0.0118793 prot_G01643 [chloroplast] + 0.00884852 prot_G01678 [chloroplast] + 0.0266649 prot_G01705 [chloroplast] + 0.00342562 prot_P56779 [chloroplast] + 0.00150243 prot_P56781 [chloroplast] + 0.0025454 prot_P56782 [chloroplast] + 0.00239724 prot_P56790 [chloroplast] + 0.00163125 prot_P60129 [chloroplast] + 0.00139477 prot_P61839 [chloroplast] + 0.00161446 prot_P62095 [chloroplast] + 0.00152104 prot_P62100 [chloroplast] + 0.00138054 prot_P62109 [chloroplast] + 0.00172321 prot_P62113 [chloroplast] -> O2, oxygen [chloroplast] + 4 H+, proton [thylakoidLumen] + 2 Plastoquinol-9 [chloroplast]
   Genes: ATTaz_0_CG10250 and ATTaz_0_CG10360 and ATTaz_0_CG10560 and ATTaz_0_CG10710 and ATTaz_0_CG11200 and ATTaz_0_1G15460 and ATTaz_0_1G42060 and ATTaz_0_1G59500 and ATTaz_0_1G70150 and ATTaz_0_2G13910 and ATTaz_0_2G29660 and ATTaz_0_3G30370 and ATTaz_0_4G14310 and ATTaz_0_5G64940 and AtCg00070 and AtCg00080 and AtCg00220 and AtCg00300 and AtCg00550 and AtCg00560 and AtCg00570 and AtCg00580 and AtCg00690 and AtCg00700

997. photosystem II, EC 1.10.3.9
   2 H2O, water [chloroplast] + 4 H+, proton [chloroplast] + 4 Photon [chloroplast] + 2 Plastoquinone-9 [chloroplast] + 0.00851752 prot_G00277 [chloroplast] + 0.00847227 prot_G00279 [chloroplast] + 0.0043989 prot_G00287 [chloroplast] + 0.00585607 prot_G00307 [chloroplast] + 0.00411388 prot_G00566 [chloroplast] + 0.00354605 prot_G00567 [chloroplast] + 0.00334461 prot_G00915 [chloroplast] + 0.00747528 prot_G01159 [chloroplast] + 0.0106272 prot_G01304 [chloroplast] + 0.0170967 prot_G01597 [chloroplast] + 0.00340117 prot_G01624 [chloroplast] + 0.0118793 prot_G01643 [chloroplast] + 0.0266649 prot_G01705 [chloroplast] + 0.0114665 prot_G01724 [chloroplast] + 0.00342562 prot_P56779 [chloroplast] + 0.00150243 prot_P56781 [chloroplast] + 0.0025454 prot_P56782 [chloroplast] + 0.00239724 prot_P56790 [chloroplast] + 0.00163125 prot_P60129 [chloroplast] + 0.00139477 prot_P61839 [chloroplast] + 0.00161446 prot_P62095 [chloroplast] + 0.00152104 prot_P62100 [chloroplast] + 0.00138054 prot_P62109 [chloroplast] + 0.00172321 prot_P62113 [chloroplast] -> O2, oxygen [chloroplast] + 4 H+, proton [thylakoidLumen] + 2 Plastoquinol-9 [chloroplast]
   Genes: ATTaz_0_CG10310 and ATTaz_0_CG10360 and ATTaz_0_CG10560 and ATTaz_0_CG10570 and ATTaz_0_CG11200 and ATTaz_0_1G15460 and ATTaz_0_1G42060 and ATTaz_0_1G59500 and ATTaz_0_1G70150 and ATTaz_0_2G13910 and ATTaz_0_2G29660 and ATTaz_0_3G30370 and ATTaz_0_4G14310 and ATTaz_0_5G64940 and AtCg00070 and AtCg00080 and AtCg00220 and AtCg00300 and AtCg00550 and AtCg00560 and AtCg00570 and AtCg00580 and AtCg00690 and AtCg00700

998. photosystem II, EC 1.10.3.9
   2 H2O, water [chloroplast] + 4 H+, proton [chloroplast] + 4 Photon [chloroplast] + 2 Plastoquinone-9 [chloroplast] + 0.00851752 prot_G00277 [chloroplast] + 0.00847227 prot_G00279 [chloroplast] + 0.0043989 prot_G00287 [chloroplast] + 0.00585607 prot_G00307 [chloroplast] + 0.00411388 prot_G00566 [chloroplast] + 0.00354605 prot_G00567 [chloroplast] + 0.00334461 prot_G00915 [chloroplast] + 0.00747528 prot_G01159 [chloroplast] + 0.0106272 prot_G01304 [chloroplast] + 0.0170967 prot_G01597 [chloroplast] + 0.00340117 prot_G01624 [chloroplast] + 0.0118793 prot_G01643 [chloroplast] + 0.00884852 prot_G01678 [chloroplast] + 0.0266649 prot_G01705 [chloroplast] + 0.00342562 prot_P56779 [chloroplast] + 0.00150243 prot_P56781 [chloroplast] + 0.0025454 prot_P56782 [chloroplast] + 0.00239724 prot_P56790 [chloroplast] + 0.00163125 prot_P60129 [chloroplast] + 0.00139477 prot_P61839 [chloroplast] + 0.00161446 prot_P62095 [chloroplast] + 0.00152104 prot_P62100 [chloroplast] + 0.00138054 prot_P62109 [chloroplast] + 0.00172321 prot_P62113 [chloroplast] -> O2, oxygen [chloroplast] + 4 H+, proton [thylakoidLumen] + 2 Plastoquinol-9 [chloroplast]
   Genes: ATTaz_0_CG10250 and ATTaz_0_CG10360 and ATTaz_0_CG10560 and ATTaz_0_CG10570 and ATTaz_0_CG11200 and ATTaz_0_1G15460 and ATTaz_0_1G42060 and ATTaz_0_1G59500 and ATTaz_0_1G70150 and ATTaz_0_2G13910 and ATTaz_0_2G29660 and ATTaz_0_3G30370 and ATTaz_0_4G14310 and ATTaz_0_5G64940 and AtCg00070 and AtCg00080 and AtCg00220 and AtCg00300 and AtCg00550 and AtCg00560 and AtCg00570 and AtCg00580 and AtCg00690 and AtCg00700

999. photosystem II, EC 1.10.3.9
   2 H2O, water [chloroplast] + 4 H+, proton [chloroplast] + 4 Photon [chloroplast] + 2 Plastoquinone-9 [chloroplast] + 0.00847227 prot_G00279 [chloroplast] + 0.0043989 prot_G00287 [chloroplast] + 0.00585607 prot_G00307 [chloroplast] + 0.00411388 prot_G00566 [chloroplast] + 0.00354605 prot_G00567 [chloroplast] + 0.00863284 prot_G00585 [chloroplast] + 0.00334461 prot_G00915 [chloroplast] + 0.00721216 prot_G01119 [chloroplast] + 0.0106272 prot_G01304 [chloroplast] + 0.0170967 prot_G01604 [chloroplast] + 0.011025 prot_G01648 [chloroplast] + 0.00340117 prot_G01683 [chloroplast] + 0.0266649 prot_G01705 [chloroplast] + 0.0114665 prot_G01724 [chloroplast] + 0.00342562 prot_P56779 [chloroplast] + 0.00150243 prot_P56781 [chloroplast] + 0.0025454 prot_P56782 [chloroplast] + 0.00239724 prot_P56790 [chloroplast] + 0.00163125 prot_P60129 [chloroplast] + 0.00139477 prot_P61839 [chloroplast] + 0.00161446 prot_P62095 [chloroplast] + 0.00152104 prot_P62100 [chloroplast] + 0.00138054 prot_P62109 [chloroplast] + 0.00172321 prot_P62113 [chloroplast] -> O2, oxygen [chloroplast] + 4 H+, proton [thylakoidLumen] + 2 Plastoquinol-9 [chloroplast]
   Genes: ATTaz_0_CG10190 and ATTaz_0_CG10310 and ATTaz_0_CG10360 and ATTaz_0_CG10850 and ATTaz_0_CG11000 and ATTaz_0_1G42060 and ATTaz_0_1G59500 and ATTaz_0_1G70150 and ATTaz_0_2G13910 and ATTaz_0_2G29660 and ATTaz_0_2G29860 and ATTaz_0_3G30370 and ATTaz_0_4G28460 and ATTaz_0_5G64940 and AtCg00070 and AtCg00080 and AtCg00220 and AtCg00300 and AtCg00550 and AtCg00560 and AtCg00570 and AtCg00580 and AtCg00690 and AtCg00700

1000. photosystem II, EC 1.10.3.9
   2 H2O, water [chloroplast] + 4 H+, proton [chloroplast] + 4 Photon [chloroplast] + 2 Plastoquinone-9 [chloroplast] + 0.00851752 prot_G00277 [chloroplast] + 0.00847227 prot_G00279 [chloroplast] + 0.0043989 prot_G00287 [chloroplast] + 0.00585607 prot_G00307 [chloroplast] + 0.00411388 prot_G00566 [chloroplast] + 0.00354605 prot_G00567 [chloroplast] + 0.00334461 prot_G00915 [chloroplast] + 0.00747528 prot_G01159 [chloroplast] + 0.0106272 prot_G01304 [chloroplast] + 0.00340117 prot_G01583 [chloroplast] + 0.011025 prot_G01648 [chloroplast] + 0.0266649 prot_G01705 [chloroplast] + 0.0170967 prot_G01706 [chloroplast] + 0.0114665 prot_G01724 [chloroplast] + 0.00342562 prot_P56779 [chloroplast] + 0.00150243 prot_P56781 [chloroplast] + 0.0025454 prot_P56782 [chloroplast] + 0.00239724 prot_P56790 [chloroplast] + 0.00163125 prot_P60129 [chloroplast] + 0.00139477 prot_P61839 [chloroplast] + 0.00161446 prot_P62095 [chloroplast] + 0.00152104 prot_P62100 [chloroplast] + 0.00138054 prot_P62109 [chloroplast] + 0.00172321 prot_P62113 [chloroplast] -> O2, oxygen [chloroplast] + 4 H+, proton [thylakoidLumen] + 2 Plastoquinol-9 [chloroplast]
   Genes: ATTaz_0_CG10190 and ATTaz_0_CG10310 and ATTaz_0_CG10360 and ATTaz_0_CG10990 and ATTaz_0_CG11080 and ATTaz_0_1G15460 and ATTaz_0_1G42060 and ATTaz_0_1G59500 and ATTaz_0_1G70150 and ATTaz_0_2G13910 and ATTaz_0_2G29660 and ATTaz_0_3G30370 and ATTaz_0_4G14310 and ATTaz_0_5G64940 and AtCg00070 and AtCg00080 and AtCg00220 and AtCg00300 and AtCg00550 and AtCg00560 and AtCg00570 and AtCg00580 and AtCg00690 and AtCg00700

1001. photosystem II, EC 1.10.3.9
   2 H2O, water [chloroplast] + 4 H+, proton [chloroplast] + 4 Photon [chloroplast] + 2 Plastoquinone-9 [chloroplast] + 0.00851752 prot_G00277 [chloroplast] + 0.00847227 prot_G00279 [chloroplast] + 0.0043989 prot_G00287 [chloroplast] + 0.00585607 prot_G00307 [chloroplast] + 0.00411388 prot_G00566 [chloroplast] + 0.00354605 prot_G00567 [chloroplast] + 0.00334461 prot_G00915 [chloroplast] + 0.00747528 prot_G01159 [chloroplast] + 0.0106272 prot_G01304 [chloroplast] + 0.00340117 prot_G01583 [chloroplast] + 0.011025 prot_G01648 [chloroplast] + 0.00884852 prot_G01678 [chloroplast] + 0.0266649 prot_G01705 [chloroplast] + 0.0170967 prot_G01706 [chloroplast] + 0.00342562 prot_P56779 [chloroplast] + 0.00150243 prot_P56781 [chloroplast] + 0.0025454 prot_P56782 [chloroplast] + 0.00239724 prot_P56790 [chloroplast] + 0.00163125 prot_P60129 [chloroplast] + 0.00139477 prot_P61839 [chloroplast] + 0.00161446 prot_P62095 [chloroplast] + 0.00152104 prot_P62100 [chloroplast] + 0.00138054 prot_P62109 [chloroplast] + 0.00172321 prot_P62113 [chloroplast] -> O2, oxygen [chloroplast] + 4 H+, proton [thylakoidLumen] + 2 Plastoquinol-9 [chloroplast]
   Genes: ATTaz_0_CG10190 and ATTaz_0_CG10250 and ATTaz_0_CG10360 and ATTaz_0_CG10990 and ATTaz_0_CG11080 and ATTaz_0_1G15460 and ATTaz_0_1G42060 and ATTaz_0_1G59500 and ATTaz_0_1G70150 and ATTaz_0_2G13910 and ATTaz_0_2G29660 and ATTaz_0_3G30370 and ATTaz_0_4G14310 and ATTaz_0_5G64940 and AtCg00070 and AtCg00080 and AtCg00220 and AtCg00300 and AtCg00550 and AtCg00560 and AtCg00570 and AtCg00580 and AtCg00690 and AtCg00700

1002. photosystem II, EC 1.10.3.9
   2 H2O, water [chloroplast] + 4 H+, proton [chloroplast] + 4 Photon [chloroplast] + 2 Plastoquinone-9 [chloroplast] + 0.00851752 prot_G00277 [chloroplast] + 0.00847227 prot_G00279 [chloroplast] + 0.0043989 prot_G00287 [chloroplast] + 0.00585607 prot_G00307 [chloroplast] + 0.00411388 prot_G00566 [chloroplast] + 0.00354605 prot_G00567 [chloroplast] + 0.00334461 prot_G00915 [chloroplast] + 0.00747528 prot_G01159 [chloroplast] + 0.0106272 prot_G01304 [chloroplast] + 0.011025 prot_G01648 [chloroplast] + 0.00340117 prot_G01683 [chloroplast] + 0.0266649 prot_G01705 [chloroplast] + 0.0170967 prot_G01706 [chloroplast] + 0.0114665 prot_G01724 [chloroplast] + 0.00342562 prot_P56779 [chloroplast] + 0.00150243 prot_P56781 [chloroplast] + 0.0025454 prot_P56782 [chloroplast] + 0.00239724 prot_P56790 [chloroplast] + 0.00163125 prot_P60129 [chloroplast] + 0.00139477 prot_P61839 [chloroplast] + 0.00161446 prot_P62095 [chloroplast] + 0.00152104 prot_P62100 [chloroplast] + 0.00138054 prot_P62109 [chloroplast] + 0.00172321 prot_P62113 [chloroplast] -> O2, oxygen [chloroplast] + 4 H+, proton [thylakoidLumen] + 2 Plastoquinol-9 [chloroplast]
   Genes: ATTaz_0_CG10190 and ATTaz_0_CG10310 and ATTaz_0_CG10360 and ATTaz_0_CG10990 and ATTaz_0_CG11000 and ATTaz_0_1G15460 and ATTaz_0_1G42060 and ATTaz_0_1G59500 and ATTaz_0_1G70150 and ATTaz_0_2G13910 and ATTaz_0_2G29660 and ATTaz_0_3G30370 and ATTaz_0_4G14310 and ATTaz_0_5G64940 and AtCg00070 and AtCg00080 and AtCg00220 and AtCg00300 and AtCg00550 and AtCg00560 and AtCg00570 and AtCg00580 and AtCg00690 and AtCg00700

1003. photosystem II, EC 1.10.3.9
   2 H2O, water [chloroplast] + 4 H+, proton [chloroplast] + 4 Photon [chloroplast] + 2 Plastoquinone-9 [chloroplast] + 0.00851752 prot_G00277 [chloroplast] + 0.00847227 prot_G00279 [chloroplast] + 0.0043989 prot_G00287 [chloroplast] + 0.00585607 prot_G00307 [chloroplast] + 0.00411388 prot_G00566 [chloroplast] + 0.00354605 prot_G00567 [chloroplast] + 0.00334461 prot_G00915 [chloroplast] + 0.00747528 prot_G01159 [chloroplast] + 0.0106272 prot_G01304 [chloroplast] + 0.00340117 prot_G01583 [chloroplast] + 0.0118793 prot_G01703 [chloroplast] + 0.0266649 prot_G01705 [chloroplast] + 0.0170967 prot_G01706 [chloroplast] + 0.0114665 prot_G01724 [chloroplast] + 0.00342562 prot_P56779 [chloroplast] + 0.00150243 prot_P56781 [chloroplast] + 0.0025454 prot_P56782 [chloroplast] + 0.00239724 prot_P56790 [chloroplast] + 0.00163125 prot_P60129 [chloroplast] + 0.00139477 prot_P61839 [chloroplast] + 0.00161446 prot_P62095 [chloroplast] + 0.00152104 prot_P62100 [chloroplast] + 0.00138054 prot_P62109 [chloroplast] + 0.00172321 prot_P62113 [chloroplast] -> O2, oxygen [chloroplast] + 4 H+, proton [thylakoidLumen] + 2 Plastoquinol-9 [chloroplast]
   Genes: ATTaz_0_CG10110 and ATTaz_0_CG10310 and ATTaz_0_CG10360 and ATTaz_0_CG10990 and ATTaz_0_CG11080 and ATTaz_0_1G15460 and ATTaz_0_1G42060 and ATTaz_0_1G59500 and ATTaz_0_1G70150 and ATTaz_0_2G13910 and ATTaz_0_2G29660 and ATTaz_0_3G30370 and ATTaz_0_4G14310 and ATTaz_0_5G64940 and AtCg00070 and AtCg00080 and AtCg00220 and AtCg00300 and AtCg00550 and AtCg00560 and AtCg00570 and AtCg00580 and AtCg00690 and AtCg00700

1004. photosystem II, EC 1.10.3.9
   2 H2O, water [chloroplast] + 4 H+, proton [chloroplast] + 4 Photon [chloroplast] + 2 Plastoquinone-9 [chloroplast] + 0.00851752 prot_G00277 [chloroplast] + 0.00847227 prot_G00279 [chloroplast] + 0.0043989 prot_G00287 [chloroplast] + 0.00585607 prot_G00307 [chloroplast] + 0.00411388 prot_G00566 [chloroplast] + 0.00354605 prot_G00567 [chloroplast] + 0.00334461 prot_G00915 [chloroplast] + 0.00747528 prot_G01159 [chloroplast] + 0.0106272 prot_G01304 [chloroplast] + 0.00340117 prot_G01583 [chloroplast] + 0.0170967 prot_G01604 [chloroplast] + 0.011025 prot_G01648 [chloroplast] + 0.0266649 prot_G01705 [chloroplast] + 0.0114665 prot_G01724 [chloroplast] + 0.00342562 prot_P56779 [chloroplast] + 0.00150243 prot_P56781 [chloroplast] + 0.0025454 prot_P56782 [chloroplast] + 0.00239724 prot_P56790 [chloroplast] + 0.00163125 prot_P60129 [chloroplast] + 0.00139477 prot_P61839 [chloroplast] + 0.00161446 prot_P62095 [chloroplast] + 0.00152104 prot_P62100 [chloroplast] + 0.00138054 prot_P62109 [chloroplast] + 0.00172321 prot_P62113 [chloroplast] -> O2, oxygen [chloroplast] + 4 H+, proton [thylakoidLumen] + 2 Plastoquinol-9 [chloroplast]
   Genes: ATTaz_0_CG10190 and ATTaz_0_CG10310 and ATTaz_0_CG10360 and ATTaz_0_CG10850 and ATTaz_0_CG11080 and ATTaz_0_1G15460 and ATTaz_0_1G42060 and ATTaz_0_1G59500 and ATTaz_0_1G70150 and ATTaz_0_2G13910 and ATTaz_0_2G29660 and ATTaz_0_3G30370 and ATTaz_0_4G14310 and ATTaz_0_5G64940 and AtCg00070 and AtCg00080 and AtCg00220 and AtCg00300 and AtCg00550 and AtCg00560 and AtCg00570 and AtCg00580 and AtCg00690 and AtCg00700

1005. photosystem II, EC 1.10.3.9
   2 H2O, water [chloroplast] + 4 H+, proton [chloroplast] + 4 Photon [chloroplast] + 2 Plastoquinone-9 [chloroplast] + 0.00851752 prot_G00277 [chloroplast] + 0.00847227 prot_G00279 [chloroplast] + 0.0043989 prot_G00287 [chloroplast] + 0.00585607 prot_G00307 [chloroplast] + 0.00411388 prot_G00566 [chloroplast] + 0.00354605 prot_G00567 [chloroplast] + 0.00334461 prot_G00915 [chloroplast] + 0.00747528 prot_G01159 [chloroplast] + 0.0106272 prot_G01304 [chloroplast] + 0.011025 prot_G01648 [chloroplast] + 0.00884852 prot_G01678 [chloroplast] + 0.00340117 prot_G01683 [chloroplast] + 0.0266649 prot_G01705 [chloroplast] + 0.0170967 prot_G01706 [chloroplast] + 0.00342562 prot_P56779 [chloroplast] + 0.00150243 prot_P56781 [chloroplast] + 0.0025454 prot_P56782 [chloroplast] + 0.00239724 prot_P56790 [chloroplast] + 0.00163125 prot_P60129 [chloroplast] + 0.00139477 prot_P61839 [chloroplast] + 0.00161446 prot_P62095 [chloroplast] + 0.00152104 prot_P62100 [chloroplast] + 0.00138054 prot_P62109 [chloroplast] + 0.00172321 prot_P62113 [chloroplast] -> O2, oxygen [chloroplast] + 4 H+, proton [thylakoidLumen] + 2 Plastoquinol-9 [chloroplast]
   Genes: ATTaz_0_CG10190 and ATTaz_0_CG10250 and ATTaz_0_CG10360 and ATTaz_0_CG10990 and ATTaz_0_CG11000 and ATTaz_0_1G15460 and ATTaz_0_1G42060 and ATTaz_0_1G59500 and ATTaz_0_1G70150 and ATTaz_0_2G13910 and ATTaz_0_2G29660 and ATTaz_0_3G30370 and ATTaz_0_4G14310 and ATTaz_0_5G64940 and AtCg00070 and AtCg00080 and AtCg00220 and AtCg00300 and AtCg00550 and AtCg00560 and AtCg00570 and AtCg00580 and AtCg00690 and AtCg00700

1006. photosystem II, EC 1.10.3.9
   2 H2O, water [chloroplast] + 4 H+, proton [chloroplast] + 4 Photon [chloroplast] + 2 Plastoquinone-9 [chloroplast] + 0.00851752 prot_G00277 [chloroplast] + 0.00847227 prot_G00279 [chloroplast] + 0.0043989 prot_G00287 [chloroplast] + 0.00585607 prot_G00307 [chloroplast] + 0.00411388 prot_G00566 [chloroplast] + 0.00354605 prot_G00567 [chloroplast] + 0.00334461 prot_G00915 [chloroplast] + 0.00747528 prot_G01159 [chloroplast] + 0.0106272 prot_G01304 [chloroplast] + 0.00340117 prot_G01583 [chloroplast] + 0.00884852 prot_G01678 [chloroplast] + 0.0118793 prot_G01703 [chloroplast] + 0.0266649 prot_G01705 [chloroplast] + 0.0170967 prot_G01706 [chloroplast] + 0.00342562 prot_P56779 [chloroplast] + 0.00150243 prot_P56781 [chloroplast] + 0.0025454 prot_P56782 [chloroplast] + 0.00239724 prot_P56790 [chloroplast] + 0.00163125 prot_P60129 [chloroplast] + 0.00139477 prot_P61839 [chloroplast] + 0.00161446 prot_P62095 [chloroplast] + 0.00152104 prot_P62100 [chloroplast] + 0.00138054 prot_P62109 [chloroplast] + 0.00172321 prot_P62113 [chloroplast] -> O2, oxygen [chloroplast] + 4 H+, proton [thylakoidLumen] + 2 Plastoquinol-9 [chloroplast]
   Genes: ATTaz_0_CG10110 and ATTaz_0_CG10250 and ATTaz_0_CG10360 and ATTaz_0_CG10990 and ATTaz_0_CG11080 and ATTaz_0_1G15460 and ATTaz_0_1G42060 and ATTaz_0_1G59500 and ATTaz_0_1G70150 and ATTaz_0_2G13910 and ATTaz_0_2G29660 and ATTaz_0_3G30370 and ATTaz_0_4G14310 and ATTaz_0_5G64940 and AtCg00070 and AtCg00080 and AtCg00220 and AtCg00300 and AtCg00550 and AtCg00560 and AtCg00570 and AtCg00580 and AtCg00690 and AtCg00700

1007. photosystem II, EC 1.10.3.9
   2 H2O, water [chloroplast] + 4 H+, proton [chloroplast] + 4 Photon [chloroplast] + 2 Plastoquinone-9 [chloroplast] + 0.00851752 prot_G00277 [chloroplast] + 0.00847227 prot_G00279 [chloroplast] + 0.0043989 prot_G00287 [chloroplast] + 0.00585607 prot_G00307 [chloroplast] + 0.00411388 prot_G00566 [chloroplast] + 0.00354605 prot_G00567 [chloroplast] + 0.00334461 prot_G00915 [chloroplast] + 0.00747528 prot_G01159 [chloroplast] + 0.0106272 prot_G01304 [chloroplast] + 0.00340117 prot_G01583 [chloroplast] + 0.0118793 prot_G01641 [chloroplast] + 0.0266649 prot_G01705 [chloroplast] + 0.0170967 prot_G01706 [chloroplast] + 0.0114665 prot_G01724 [chloroplast] + 0.00342562 prot_P56779 [chloroplast] + 0.00150243 prot_P56781 [chloroplast] + 0.0025454 prot_P56782 [chloroplast] + 0.00239724 prot_P56790 [chloroplast] + 0.00163125 prot_P60129 [chloroplast] + 0.00139477 prot_P61839 [chloroplast] + 0.00161446 prot_P62095 [chloroplast] + 0.00152104 prot_P62100 [chloroplast] + 0.00138054 prot_P62109 [chloroplast] + 0.00172321 prot_P62113 [chloroplast] -> O2, oxygen [chloroplast] + 4 H+, proton [thylakoidLumen] + 2 Plastoquinol-9 [chloroplast]
   Genes: ATTaz_0_CG10050 and ATTaz_0_CG10310 and ATTaz_0_CG10360 and ATTaz_0_CG10990 and ATTaz_0_CG11080 and ATTaz_0_1G15460 and ATTaz_0_1G42060 and ATTaz_0_1G59500 and ATTaz_0_1G70150 and ATTaz_0_2G13910 and ATTaz_0_2G29660 and ATTaz_0_3G30370 and ATTaz_0_4G14310 and ATTaz_0_5G64940 and AtCg00070 and AtCg00080 and AtCg00220 and AtCg00300 and AtCg00550 and AtCg00560 and AtCg00570 and AtCg00580 and AtCg00690 and AtCg00700

1008. photosystem II, EC 1.10.3.9
   2 H2O, water [chloroplast] + 4 H+, proton [chloroplast] + 4 Photon [chloroplast] + 2 Plastoquinone-9 [chloroplast] + 0.00851752 prot_G00277 [chloroplast] + 0.00847227 prot_G00279 [chloroplast] + 0.0043989 prot_G00287 [chloroplast] + 0.00585607 prot_G00307 [chloroplast] + 0.00411388 prot_G00566 [chloroplast] + 0.00354605 prot_G00567 [chloroplast] + 0.00334461 prot_G00915 [chloroplast] + 0.00747528 prot_G01159 [chloroplast] + 0.0106272 prot_G01304 [chloroplast] + 0.00340117 prot_G01683 [chloroplast] + 0.0118793 prot_G01703 [chloroplast] + 0.0266649 prot_G01705 [chloroplast] + 0.0170967 prot_G01706 [chloroplast] + 0.0114665 prot_G01724 [chloroplast] + 0.00342562 prot_P56779 [chloroplast] + 0.00150243 prot_P56781 [chloroplast] + 0.0025454 prot_P56782 [chloroplast] + 0.00239724 prot_P56790 [chloroplast] + 0.00163125 prot_P60129 [chloroplast] + 0.00139477 prot_P61839 [chloroplast] + 0.00161446 prot_P62095 [chloroplast] + 0.00152104 prot_P62100 [chloroplast] + 0.00138054 prot_P62109 [chloroplast] + 0.00172321 prot_P62113 [chloroplast] -> O2, oxygen [chloroplast] + 4 H+, proton [thylakoidLumen] + 2 Plastoquinol-9 [chloroplast]
   Genes: ATTaz_0_CG10110 and ATTaz_0_CG10310 and ATTaz_0_CG10360 and ATTaz_0_CG10990 and ATTaz_0_CG11000 and ATTaz_0_1G15460 and ATTaz_0_1G42060 and ATTaz_0_1G59500 and ATTaz_0_1G70150 and ATTaz_0_2G13910 and ATTaz_0_2G29660 and ATTaz_0_3G30370 and ATTaz_0_4G14310 and ATTaz_0_5G64940 and AtCg00070 and AtCg00080 and AtCg00220 and AtCg00300 and AtCg00550 and AtCg00560 and AtCg00570 and AtCg00580 and AtCg00690 and AtCg00700

1009. photosystem II, EC 1.10.3.9
   2 H2O, water [chloroplast] + 4 H+, proton [chloroplast] + 4 Photon [chloroplast] + 2 Plastoquinone-9 [chloroplast] + 0.00851752 prot_G00277 [chloroplast] + 0.00847227 prot_G00279 [chloroplast] + 0.0043989 prot_G00287 [chloroplast] + 0.00585607 prot_G00307 [chloroplast] + 0.00411388 prot_G00566 [chloroplast] + 0.00354605 prot_G00567 [chloroplast] + 0.00334461 prot_G00915 [chloroplast] + 0.00747528 prot_G01159 [chloroplast] + 0.0106272 prot_G01304 [chloroplast] + 0.00340117 prot_G01583 [chloroplast] + 0.0170967 prot_G01604 [chloroplast] + 0.011025 prot_G01648 [chloroplast] + 0.00884852 prot_G01678 [chloroplast] + 0.0266649 prot_G01705 [chloroplast] + 0.00342562 prot_P56779 [chloroplast] + 0.00150243 prot_P56781 [chloroplast] + 0.0025454 prot_P56782 [chloroplast] + 0.00239724 prot_P56790 [chloroplast] + 0.00163125 prot_P60129 [chloroplast] + 0.00139477 prot_P61839 [chloroplast] + 0.00161446 prot_P62095 [chloroplast] + 0.00152104 prot_P62100 [chloroplast] + 0.00138054 prot_P62109 [chloroplast] + 0.00172321 prot_P62113 [chloroplast] -> O2, oxygen [chloroplast] + 4 H+, proton [thylakoidLumen] + 2 Plastoquinol-9 [chloroplast]
   Genes: ATTaz_0_CG10190 and ATTaz_0_CG10250 and ATTaz_0_CG10360 and ATTaz_0_CG10850 and ATTaz_0_CG11080 and ATTaz_0_1G15460 and ATTaz_0_1G42060 and ATTaz_0_1G59500 and ATTaz_0_1G70150 and ATTaz_0_2G13910 and ATTaz_0_2G29660 and ATTaz_0_3G30370 and ATTaz_0_4G14310 and ATTaz_0_5G64940 and AtCg00070 and AtCg00080 and AtCg00220 and AtCg00300 and AtCg00550 and AtCg00560 and AtCg00570 and AtCg00580 and AtCg00690 and AtCg00700

1010. photosystem II, EC 1.10.3.9
   2 H2O, water [chloroplast] + 4 H+, proton [chloroplast] + 4 Photon [chloroplast] + 2 Plastoquinone-9 [chloroplast] + 0.00847227 prot_G00279 [chloroplast] + 0.0043989 prot_G00287 [chloroplast] + 0.00585607 prot_G00307 [chloroplast] + 0.00411388 prot_G00566 [chloroplast] + 0.00354605 prot_G00567 [chloroplast] + 0.00863284 prot_G00585 [chloroplast] + 0.00334461 prot_G00915 [chloroplast] + 0.00721216 prot_G01119 [chloroplast] + 0.0106272 prot_G01304 [chloroplast] + 0.00340117 prot_G01583 [chloroplast] + 0.0170967 prot_G01604 [chloroplast] + 0.0118793 prot_G01703 [chloroplast] + 0.0266649 prot_G01705 [chloroplast] + 0.0114665 prot_G01724 [chloroplast] + 0.00342562 prot_P56779 [chloroplast] + 0.00150243 prot_P56781 [chloroplast] + 0.0025454 prot_P56782 [chloroplast] + 0.00239724 prot_P56790 [chloroplast] + 0.00163125 prot_P60129 [chloroplast] + 0.00139477 prot_P61839 [chloroplast] + 0.00161446 prot_P62095 [chloroplast] + 0.00152104 prot_P62100 [chloroplast] + 0.00138054 prot_P62109 [chloroplast] + 0.00172321 prot_P62113 [chloroplast] -> O2, oxygen [chloroplast] + 4 H+, proton [thylakoidLumen] + 2 Plastoquinol-9 [chloroplast]
   Genes: ATTaz_0_CG10110 and ATTaz_0_CG10310 and ATTaz_0_CG10360 and ATTaz_0_CG10850 and ATTaz_0_CG11080 and ATTaz_0_1G42060 and ATTaz_0_1G59500 and ATTaz_0_1G70150 and ATTaz_0_2G13910 and ATTaz_0_2G29660 and ATTaz_0_2G29860 and ATTaz_0_3G30370 and ATTaz_0_4G28460 and ATTaz_0_5G64940 and AtCg00070 and AtCg00080 and AtCg00220 and AtCg00300 and AtCg00550 and AtCg00560 and AtCg00570 and AtCg00580 and AtCg00690 and AtCg00700

1011. photosystem II, EC 1.10.3.9
   2 H2O, water [chloroplast] + 4 H+, proton [chloroplast] + 4 Photon [chloroplast] + 2 Plastoquinone-9 [chloroplast] + 0.00851752 prot_G00277 [chloroplast] + 0.00847227 prot_G00279 [chloroplast] + 0.0043989 prot_G00287 [chloroplast] + 0.00585607 prot_G00307 [chloroplast] + 0.00411388 prot_G00566 [chloroplast] + 0.00354605 prot_G00567 [chloroplast] + 0.00334461 prot_G00915 [chloroplast] + 0.00747528 prot_G01159 [chloroplast] + 0.0106272 prot_G01304 [chloroplast] + 0.00340117 prot_G01583 [chloroplast] + 0.0118793 prot_G01641 [chloroplast] + 0.00884852 prot_G01678 [chloroplast] + 0.0266649 prot_G01705 [chloroplast] + 0.0170967 prot_G01706 [chloroplast] + 0.00342562 prot_P56779 [chloroplast] + 0.00150243 prot_P56781 [chloroplast] + 0.0025454 prot_P56782 [chloroplast] + 0.00239724 prot_P56790 [chloroplast] + 0.00163125 prot_P60129 [chloroplast] + 0.00139477 prot_P61839 [chloroplast] + 0.00161446 prot_P62095 [chloroplast] + 0.00152104 prot_P62100 [chloroplast] + 0.00138054 prot_P62109 [chloroplast] + 0.00172321 prot_P62113 [chloroplast] -> O2, oxygen [chloroplast] + 4 H+, proton [thylakoidLumen] + 2 Plastoquinol-9 [chloroplast]
   Genes: ATTaz_0_CG10050 and ATTaz_0_CG10250 and ATTaz_0_CG10360 and ATTaz_0_CG10990 and ATTaz_0_CG11080 and ATTaz_0_1G15460 and ATTaz_0_1G42060 and ATTaz_0_1G59500 and ATTaz_0_1G70150 and ATTaz_0_2G13910 and ATTaz_0_2G29660 and ATTaz_0_3G30370 and ATTaz_0_4G14310 and ATTaz_0_5G64940 and AtCg00070 and AtCg00080 and AtCg00220 and AtCg00300 and AtCg00550 and AtCg00560 and AtCg00570 and AtCg00580 and AtCg00690 and AtCg00700

1012. photosystem II, EC 1.10.3.9
   2 H2O, water [chloroplast] + 4 H+, proton [chloroplast] + 4 Photon [chloroplast] + 2 Plastoquinone-9 [chloroplast] + 0.00851752 prot_G00277 [chloroplast] + 0.00847227 prot_G00279 [chloroplast] + 0.0043989 prot_G00287 [chloroplast] + 0.00585607 prot_G00307 [chloroplast] + 0.00411388 prot_G00566 [chloroplast] + 0.00354605 prot_G00567 [chloroplast] + 0.00334461 prot_G00915 [chloroplast] + 0.00747528 prot_G01159 [chloroplast] + 0.0106272 prot_G01304 [chloroplast] + 0.011025 prot_G01648 [chloroplast] + 0.00340117 prot_G01676 [chloroplast] + 0.0266649 prot_G01705 [chloroplast] + 0.0170967 prot_G01706 [chloroplast] + 0.0114665 prot_G01724 [chloroplast] + 0.00342562 prot_P56779 [chloroplast] + 0.00150243 prot_P56781 [chloroplast] + 0.0025454 prot_P56782 [chloroplast] + 0.00239724 prot_P56790 [chloroplast] + 0.00163125 prot_P60129 [chloroplast] + 0.00139477 prot_P61839 [chloroplast] + 0.00161446 prot_P62095 [chloroplast] + 0.00152104 prot_P62100 [chloroplast] + 0.00138054 prot_P62109 [chloroplast] + 0.00172321 prot_P62113 [chloroplast] -> O2, oxygen [chloroplast] + 4 H+, proton [thylakoidLumen] + 2 Plastoquinol-9 [chloroplast]
   Genes: ATTaz_0_CG10190 and ATTaz_0_CG10310 and ATTaz_0_CG10360 and ATTaz_0_CG10860 and ATTaz_0_CG10990 and ATTaz_0_1G15460 and ATTaz_0_1G42060 and ATTaz_0_1G59500 and ATTaz_0_1G70150 and ATTaz_0_2G13910 and ATTaz_0_2G29660 and ATTaz_0_3G30370 and ATTaz_0_4G14310 and ATTaz_0_5G64940 and AtCg00070 and AtCg00080 and AtCg00220 and AtCg00300 and AtCg00550 and AtCg00560 and AtCg00570 and AtCg00580 and AtCg00690 and AtCg00700

1013. photosystem II, EC 1.10.3.9
   2 H2O, water [chloroplast] + 4 H+, proton [chloroplast] + 4 Photon [chloroplast] + 2 Plastoquinone-9 [chloroplast] + 0.00851752 prot_G00277 [chloroplast] + 0.00847227 prot_G00279 [chloroplast] + 0.0043989 prot_G00287 [chloroplast] + 0.00585607 prot_G00307 [chloroplast] + 0.00411388 prot_G00566 [chloroplast] + 0.00354605 prot_G00567 [chloroplast] + 0.00334461 prot_G00915 [chloroplast] + 0.00747528 prot_G01159 [chloroplast] + 0.0106272 prot_G01304 [chloroplast] + 0.0170967 prot_G01604 [chloroplast] + 0.011025 prot_G01648 [chloroplast] + 0.00340117 prot_G01683 [chloroplast] + 0.0266649 prot_G01705 [chloroplast] + 0.0114665 prot_G01724 [chloroplast] + 0.00342562 prot_P56779 [chloroplast] + 0.00150243 prot_P56781 [chloroplast] + 0.0025454 prot_P56782 [chloroplast] + 0.00239724 prot_P56790 [chloroplast] + 0.00163125 prot_P60129 [chloroplast] + 0.00139477 prot_P61839 [chloroplast] + 0.00161446 prot_P62095 [chloroplast] + 0.00152104 prot_P62100 [chloroplast] + 0.00138054 prot_P62109 [chloroplast] + 0.00172321 prot_P62113 [chloroplast] -> O2, oxygen [chloroplast] + 4 H+, proton [thylakoidLumen] + 2 Plastoquinol-9 [chloroplast]
   Genes: ATTaz_0_CG10190 and ATTaz_0_CG10310 and ATTaz_0_CG10360 and ATTaz_0_CG10850 and ATTaz_0_CG11000 and ATTaz_0_1G15460 and ATTaz_0_1G42060 and ATTaz_0_1G59500 and ATTaz_0_1G70150 and ATTaz_0_2G13910 and ATTaz_0_2G29660 and ATTaz_0_3G30370 and ATTaz_0_4G14310 and ATTaz_0_5G64940 and AtCg00070 and AtCg00080 and AtCg00220 and AtCg00300 and AtCg00550 and AtCg00560 and AtCg00570 and AtCg00580 and AtCg00690 and AtCg00700

1014. photosystem II, EC 1.10.3.9
   2 H2O, water [chloroplast] + 4 H+, proton [chloroplast] + 4 Photon [chloroplast] + 2 Plastoquinone-9 [chloroplast] + 0.00851752 prot_G00277 [chloroplast] + 0.00847227 prot_G00279 [chloroplast] + 0.0043989 prot_G00287 [chloroplast] + 0.00585607 prot_G00307 [chloroplast] + 0.00411388 prot_G00566 [chloroplast] + 0.00354605 prot_G00567 [chloroplast] + 0.00334461 prot_G00915 [chloroplast] + 0.00747528 prot_G01159 [chloroplast] + 0.0106272 prot_G01304 [chloroplast] + 0.00340117 prot_G01583 [chloroplast] + 0.0170967 prot_G01604 [chloroplast] + 0.0118793 prot_G01703 [chloroplast] + 0.0266649 prot_G01705 [chloroplast] + 0.0114665 prot_G01724 [chloroplast] + 0.00342562 prot_P56779 [chloroplast] + 0.00150243 prot_P56781 [chloroplast] + 0.0025454 prot_P56782 [chloroplast] + 0.00239724 prot_P56790 [chloroplast] + 0.00163125 prot_P60129 [chloroplast] + 0.00139477 prot_P61839 [chloroplast] + 0.00161446 prot_P62095 [chloroplast] + 0.00152104 prot_P62100 [chloroplast] + 0.00138054 prot_P62109 [chloroplast] + 0.00172321 prot_P62113 [chloroplast] -> O2, oxygen [chloroplast] + 4 H+, proton [thylakoidLumen] + 2 Plastoquinol-9 [chloroplast]
   Genes: ATTaz_0_CG10110 and ATTaz_0_CG10310 and ATTaz_0_CG10360 and ATTaz_0_CG10850 and ATTaz_0_CG11080 and ATTaz_0_1G15460 and ATTaz_0_1G42060 and ATTaz_0_1G59500 and ATTaz_0_1G70150 and ATTaz_0_2G13910 and ATTaz_0_2G29660 and ATTaz_0_3G30370 and ATTaz_0_4G14310 and ATTaz_0_5G64940 and AtCg00070 and AtCg00080 and AtCg00220 and AtCg00300 and AtCg00550 and AtCg00560 and AtCg00570 and AtCg00580 and AtCg00690 and AtCg00700

1015. photosystem II, EC 1.10.3.9
   2 H2O, water [chloroplast] + 4 H+, proton [chloroplast] + 4 Photon [chloroplast] + 2 Plastoquinone-9 [chloroplast] + 0.00851752 prot_G00277 [chloroplast] + 0.00847227 prot_G00279 [chloroplast] + 0.0043989 prot_G00287 [chloroplast] + 0.00585607 prot_G00307 [chloroplast] + 0.00411388 prot_G00566 [chloroplast] + 0.00354605 prot_G00567 [chloroplast] + 0.00334461 prot_G00915 [chloroplast] + 0.00747528 prot_G01159 [chloroplast] + 0.0106272 prot_G01304 [chloroplast] + 0.00884852 prot_G01678 [chloroplast] + 0.00340117 prot_G01683 [chloroplast] + 0.0118793 prot_G01703 [chloroplast] + 0.0266649 prot_G01705 [chloroplast] + 0.0170967 prot_G01706 [chloroplast] + 0.00342562 prot_P56779 [chloroplast] + 0.00150243 prot_P56781 [chloroplast] + 0.0025454 prot_P56782 [chloroplast] + 0.00239724 prot_P56790 [chloroplast] + 0.00163125 prot_P60129 [chloroplast] + 0.00139477 prot_P61839 [chloroplast] + 0.00161446 prot_P62095 [chloroplast] + 0.00152104 prot_P62100 [chloroplast] + 0.00138054 prot_P62109 [chloroplast] + 0.00172321 prot_P62113 [chloroplast] -> O2, oxygen [chloroplast] + 4 H+, proton [thylakoidLumen] + 2 Plastoquinol-9 [chloroplast]
   Genes: ATTaz_0_CG10110 and ATTaz_0_CG10250 and ATTaz_0_CG10360 and ATTaz_0_CG10990 and ATTaz_0_CG11000 and ATTaz_0_1G15460 and ATTaz_0_1G42060 and ATTaz_0_1G59500 and ATTaz_0_1G70150 and ATTaz_0_2G13910 and ATTaz_0_2G29660 and ATTaz_0_3G30370 and ATTaz_0_4G14310 and ATTaz_0_5G64940 and AtCg00070 and AtCg00080 and AtCg00220 and AtCg00300 and AtCg00550 and AtCg00560 and AtCg00570 and AtCg00580 and AtCg00690 and AtCg00700

1016. photosystem II, EC 1.10.3.9
   2 H2O, water [chloroplast] + 4 H+, proton [chloroplast] + 4 Photon [chloroplast] + 2 Plastoquinone-9 [chloroplast] + 0.00851752 prot_G00277 [chloroplast] + 0.00847227 prot_G00279 [chloroplast] + 0.0043989 prot_G00287 [chloroplast] + 0.00585607 prot_G00307 [chloroplast] + 0.00411388 prot_G00566 [chloroplast] + 0.00354605 prot_G00567 [chloroplast] + 0.00334461 prot_G00915 [chloroplast] + 0.00747528 prot_G01159 [chloroplast] + 0.0106272 prot_G01304 [chloroplast] + 0.0118793 prot_G01641 [chloroplast] + 0.00340117 prot_G01683 [chloroplast] + 0.0266649 prot_G01705 [chloroplast] + 0.0170967 prot_G01706 [chloroplast] + 0.0114665 prot_G01724 [chloroplast] + 0.00342562 prot_P56779 [chloroplast] + 0.00150243 prot_P56781 [chloroplast] + 0.0025454 prot_P56782 [chloroplast] + 0.00239724 prot_P56790 [chloroplast] + 0.00163125 prot_P60129 [chloroplast] + 0.00139477 prot_P61839 [chloroplast] + 0.00161446 prot_P62095 [chloroplast] + 0.00152104 prot_P62100 [chloroplast] + 0.00138054 prot_P62109 [chloroplast] + 0.00172321 prot_P62113 [chloroplast] -> O2, oxygen [chloroplast] + 4 H+, proton [thylakoidLumen] + 2 Plastoquinol-9 [chloroplast]
   Genes: ATTaz_0_CG10050 and ATTaz_0_CG10310 and ATTaz_0_CG10360 and ATTaz_0_CG10990 and ATTaz_0_CG11000 and ATTaz_0_1G15460 and ATTaz_0_1G42060 and ATTaz_0_1G59500 and ATTaz_0_1G70150 and ATTaz_0_2G13910 and ATTaz_0_2G29660 and ATTaz_0_3G30370 and ATTaz_0_4G14310 and ATTaz_0_5G64940 and AtCg00070 and AtCg00080 and AtCg00220 and AtCg00300 and AtCg00550 and AtCg00560 and AtCg00570 and AtCg00580 and AtCg00690 and AtCg00700

1017. photosystem II, EC 1.10.3.9
   2 H2O, water [chloroplast] + 4 H+, proton [chloroplast] + 4 Photon [chloroplast] + 2 Plastoquinone-9 [chloroplast] + 0.00851752 prot_G00277 [chloroplast] + 0.00847227 prot_G00279 [chloroplast] + 0.0043989 prot_G00287 [chloroplast] + 0.00585607 prot_G00307 [chloroplast] + 0.00411388 prot_G00566 [chloroplast] + 0.00354605 prot_G00567 [chloroplast] + 0.00334461 prot_G00915 [chloroplast] + 0.00747528 prot_G01159 [chloroplast] + 0.0106272 prot_G01304 [chloroplast] + 0.011025 prot_G01648 [chloroplast] + 0.00340117 prot_G01676 [chloroplast] + 0.00884852 prot_G01678 [chloroplast] + 0.0266649 prot_G01705 [chloroplast] + 0.0170967 prot_G01706 [chloroplast] + 0.00342562 prot_P56779 [chloroplast] + 0.00150243 prot_P56781 [chloroplast] + 0.0025454 prot_P56782 [chloroplast] + 0.00239724 prot_P56790 [chloroplast] + 0.00163125 prot_P60129 [chloroplast] + 0.00139477 prot_P61839 [chloroplast] + 0.00161446 prot_P62095 [chloroplast] + 0.00152104 prot_P62100 [chloroplast] + 0.00138054 prot_P62109 [chloroplast] + 0.00172321 prot_P62113 [chloroplast] -> O2, oxygen [chloroplast] + 4 H+, proton [thylakoidLumen] + 2 Plastoquinol-9 [chloroplast]
   Genes: ATTaz_0_CG10190 and ATTaz_0_CG10250 and ATTaz_0_CG10360 and ATTaz_0_CG10860 and ATTaz_0_CG10990 and ATTaz_0_1G15460 and ATTaz_0_1G42060 and ATTaz_0_1G59500 and ATTaz_0_1G70150 and ATTaz_0_2G13910 and ATTaz_0_2G29660 and ATTaz_0_3G30370 and ATTaz_0_4G14310 and ATTaz_0_5G64940 and AtCg00070 and AtCg00080 and AtCg00220 and AtCg00300 and AtCg00550 and AtCg00560 and AtCg00570 and AtCg00580 and AtCg00690 and AtCg00700